Pyrimidine catabolism in Enterococcus faecalis B2391
Subsystem of AGORA2 Enterococcus faecalis B2391, a genome-scale metabolic model of Enterococcus faecalis B2391, version 2.01. It holds 16 reactions and 12 genes.

1. Cytosine Deaminase (CSND), EC 3.5.4.1
   cytosine + H2O + H+ -> Ammonium + uracil  (cytosol)
   Genes: S9U_RS09305 or S9U_RS09300 or S9U_RS05920 or S9U_RS05975

2. Pyrimidine-Nucleoside Phosphorylase (Uracil) (PYNP2r), EC 2.4.2.2, 2.4.2.3
   phosphate + Uridine <-> alpha-D-Ribose 1-phosphate + uracil  (cytosol)
   Genes: S9U_RS04875

3. pyrimidine nucleoside phosphorylase cytosine (PYNP1r), EC 2.4.2.2
   cytosine + alpha-D-Ribose 1-phosphate <-> Cytidine + phosphate  (cytosol)
   Genes: S9U_RS04875

4. Cytidine Deaminase (CYTD), EC 3.5.4.5
   Cytidine + H2O + H+ -> Ammonium + Uridine  (cytosol)
   Genes: S9U_RS04885

5. DCMP Deaminase (DCMPDA), EC 3.5.4.12
   dCMP + H2O + H+ <-> dUMP + Ammonium  (cytosol)
   Genes: S9U_RS15690

6. 5-Nucleotidase (dUMP) (NTD1), EC 3.1.3.5, 3.1.3.89
   dUMP + H2O -> Deoxyuridine + phosphate  (cytosol)
   Genes: S9U_RS04540

7. NAD dependent dihydoorotic acid dehydrogenase (DHORDnad)
   (S)-dihydroorotate + NAD+ -> H+ + NADH + Orotate  (cytosol)
   Genes: 1157356.3.1648_11.peg or 1157356.3.1649_10.peg

8. Dihydropyrimidinase (5, 6-Dihydrouracil) (DHPM1), EC 3.5.2.2
   5,6-dihydrouracil + H2O -> N-carbamoyl-beta-alaninate + H+  (cytosol)
   Genes: S9U_RS16150

9. Dihydropyrimidinase (Dihydrothymine) (DHPM2), EC 3.5.2.2
   5,6-dihydrothymine + H2O -> 3-Ureidoisobutyrate + H+  (cytosol)
   Genes: S9U_RS16150

10. DUTP Diphosphatase (DUTPDP), EC 3.6.1.-, 3.6.1.23, 3.6.1.9
   dUTP + H2O -> dUMP + H+ + Diphosphate  (cytosol)
   Genes: S9U_RS04435

11. 5-Methylcytosine aminohydrolase (MCSNAH1r), EC 3.5.4.1
   5-Methylcytosine + H2O + H+ -> Ammonium + Thymine  (cytosol)
   Genes: S9U_RS09300 or S9U_RS09305 or S9U_RS05975 or S9U_RS05920

12. 5-Nucleotidase (UMP) (NTD2), EC 3.1.3.5
   H2O + UMP -> phosphate + Uridine  (cytosol)
   Genes: S9U_RS04540

13. 5-Nucleotidase (dCMP) (NTD3), EC 3.1.3.5, 3.1.3.89
   dCMP + H2O -> Deoxycytidine + phosphate  (cytosol)
   Genes: S9U_RS04540

14. Deoxycytidine Deaminase (DCYTD), EC 3.5.4.5
   Deoxycytidine + H2O + H+ -> Deoxyuridine + Ammonium  (cytosol)
   Genes: S9U_RS04885

15. 5-Nucleotidase (CMP) (NTD4), EC 3.1.3.5, 3.1.3.91
   CMP + H2O -> Cytidine + phosphate  (cytosol)
   Genes: S9U_RS04540

16. 5-Nucleotidase (dTMP) (NTD5), EC 3.1.3.35, 3.1.3.5, 3.1.3.89
   dTMP + H2O -> phosphate + Thymidine  (cytosol)
   Genes: S9U_RS04540

Genes: S9U_RS09305, S9U_RS09300, S9U_RS05920, S9U_RS05975, S9U_RS04885, S9U_RS15690, 1157356.3.1648_11.peg, 1157356.3.1649_10.peg, S9U_RS16150, S9U_RS04435, S9U_RS04540, S9U_RS04875